AGORA2 Helicobacter pylori GAM263BFi: Ubiquinone and other terpenoid-quinone biosynthesis
Organism: Helicobacter pylori GAM263BFi
19 reactions and 8 genes.
Reactions are grouped by the subsystem they have in other AGORA2 strains.

reaction | equation | compartment | EC | gene rule | PMID
AMMQT8r: S-adenosylmethione:2-demthylmenaquinone methyltransferase (menaquinone 8) | 2-Demethylmenaquinone 8 + S-Adenosyl-L-methionine ⇌ S-Adenosyl-L-homocysteine + proton + Menaquinone 8 | cytoplasm | - | 1159047.3.625.peg | -
CHDHR: Chorismate dehydratase | chorismate → 3-[(1-Carboxyvinyl)oxy]benzoate + Water | cytoplasm | - | 1159047.3.317.peg | -
ADXFTSNT: Aminodeoxyfutalosine synthase | 3-[(1-Carboxyvinyl)oxy]benzoate + S-Adenosyl-L-methionine + Water → 6-Amino-6-deoxyfutalosine + Bicarbonate + L-methionine | cytoplasm | - | 1159047.3.688.peg | -
ADXFTDA: Aminodeoxyfutalosine deaminase | 6-Amino-6-deoxyfutalosine + Water → Futalosinate + Ammonium | cytoplasm | - | 1159047.3.960.peg | -
FTHD: Futalosine hydrolase | Futalosinate + Water → Dehypoxanthine futalosinate + Hypoxanthine | cytoplasm | - | 1159047.3.960.peg | -
DXFTOR: Dehypoxanthine futalosine:S-adenosyl-L-methionine oxidoreductase (cyclizing) | S-Adenosyl-L-methionine + Dehypoxanthine futalosinate → Cyclic dehypoxanthine futalosine + 5-Deoxyadenosine + proton + L-methionine | cytoplasm | - | 1159047.3.686.peg | -
DH6NPHS: 1,4-dihydroxy-6-naphthoate synthase (predicted reaction) | Cyclic dehypoxanthine futalosine → 1,4-dihydroxy-6-naphthoate + D-Glyceraldehyde | cytoplasm | - | 1159047.3.767.peg | -
DH6NAOT4: 1,4-dihydroxy-6-naphthoate octaprenyltransferase (predicted reaction) | 1,4-dihydroxy-6-naphthoate + proton + all-trans-Octaprenyl diphosphate → 2-Demethylmenaquinol 8 + Carbon dioxide + Diphosphate | cytoplasm | - | 1159047.3.856.peg or 1159047.3.1242.peg | -
AMMQLT8: S-adenosylmethione:2-demthylmenaquinole methyltransferase (menaquinone 8) | 2-Demethylmenaquinol 8 + S-Adenosyl-L-methionine → S-Adenosyl-L-homocysteine + proton + Menaquinol 8 | cytoplasm | 2.1.1.163 | - | -
ADXFTNS: Aminodeoxyfutalosine nucleosidase | 6-Amino-6-deoxyfutalosine + Water → Adenine + Dehypoxanthine futalosinate + proton | cytoplasm | - | 1159047.3.960.peg | -
CHRPL: Chorismate pyruvate lyase | chorismate → 4-hydroxybenzoate + Pyruvate | cytoplasm | 4.1.3.40 | - | -
HBZOPT: Hydroxybenzoate octaprenyltransferase | 4-hydroxybenzoate + all-trans-Octaprenyl diphosphate → 3-Octaprenyl-4-hydroxybenzoate + Diphosphate | cytoplasm | 2.5.1.39 | - | -
OPHBDC: Octaprenyl-hydroxybenzoate decarboxylase | 3-Octaprenyl-4-hydroxybenzoate + proton → 2-Octaprenylphenol + Carbon dioxide | cytoplasm | 4.1.1.- | - | -
OPHHX3: 2-Octaprenylphenol hydroxylase (anaerobic) | 2-Octaprenylphenol + 2 ATP + 3 Water + Nicotinamide adenine dinucleotide → 2-Octaprenyl-6-hydroxyphenol + 2 ADP + 3 proton + Nicotinamide adenine dinucleotide - reduced + 2 hydrogenphosphate | cytoplasm | - | - | -
OHPHM: 2-octaprenyl-6-hydroxyphenol methylase | 2-Octaprenyl-6-hydroxyphenol + S-Adenosyl-L-methionine → 2-Octaprenyl-6-methoxyphenol + S-Adenosyl-L-homocysteine + proton | cytoplasm | 2.1.1.222, 2.1.1.64 | - | -
OMPHHX3: 2-octaprenyl-6-methoxyphenol hydroxylase (anaerobic) | 2-Octaprenyl-6-methoxyphenol + 2 ATP + 3 Water + Nicotinamide adenine dinucleotide → 2-Octaprenyl-6-methoxy-1,4-benzoquinol + 2 ADP + 3 proton + Nicotinamide adenine dinucleotide - reduced + 2 hydrogenphosphate | cytoplasm | 1.14.13.- | - | -
OMBZLM: 2-Octaprenyl-6-methoxy-benzoquinol methylase | 2-Octaprenyl-6-methoxy-1,4-benzoquinol + S-Adenosyl-L-methionine → 2-Octaprenyl-3-methyl-6-methoxy- 1,4-benzoquinol + S-Adenosyl-L-homocysteine + proton | cytoplasm | 2.1.1.201 | - | -
OMMBLHX3: 2-Octaprenyl-3-methyl-6-methoxy-1,4-benzoquinol hydroxylase (anaerobic) | 2-Octaprenyl-3-methyl-6-methoxy- 1,4-benzoquinol + 2 ATP + 3 Water + Nicotinamide adenine dinucleotide → 2-Octaprenyl-3-methyl-5-hydroxy-6-methoxy-1,4-benzoquinol + 2 ADP + 3 proton + Nicotinamide adenine dinucleotide - reduced + 2 hydrogenphosphate | cytoplasm | 1.14.13.- | - | -
DMQMT: 3-Dimethylubiquinonol 3-methyltransferase | 2-Octaprenyl-3-methyl-5-hydroxy-6-methoxy-1,4-benzoquinol + S-Adenosyl-L-methionine → S-Adenosyl-L-homocysteine + proton + Ubiquinol-8 | cytoplasm | 2.1.1.64 | - | -